1_base (AuReMe/MeneVal): methanogenesis from acetate
Organism: an organism or community that the file does not name
3 reactions and 7 genes.

reaction | equation | compartment | EC | gene rule | PMID
carbon-monoxide dehydrogenase (ferredoxin) | carbon monoxide + H2O + 2 an oxidized ferredoxin [iron-sulfur] cluster <=> CO2 + 2 a reduced ferredoxin [iron-sulfur] cluster + 2 H+ | cytosol | - | (c1006) or (c3446) | -
Acetate kinase | ATP + acetate <=> ADP + acetyl phosphate | cytosol | - | (c4530) or (c2838) | -
Phosphate acetyltransferase | phosphate + acetyl-CoA <=> CoA + acetyl phosphate | cytosol | - | (c2983) or (c2840) or (c2988) | -

Genes: c1006, c3446, c4530, c2838, c2983, c2840, c2988